One subsystem of AGORA 1.03 Clostridium cadaveris AGR2141, a genome-scale metabolic model of Clostridium cadaveris AGR2141: 13 reactions and 11 genes.

reaction | equation | compartment | EC | gene rule | PMID
Citrate Lyase | Citrate -> acetate + Oxaloacetate | cytosol | 4.1.3.6 | g.208696.CDS.648 or g.208696.CDS.887 or g.208696.CDS.133 | -
Malate Dehydrogenase | (S)-malate(2-) + Nicotinamide adenine dinucleotide <-> proton + Nicotinamide adenine dinucleotide - reduced + Oxaloacetate | cytosol | 1.1.1.299, 1.1.1.37 | - | -
ITP oxaloacetate carboxy lyase adding ITP phosphoenolpyruvate forming, irreversible | ITP(3-) + Oxaloacetate -> carbon dioxide + IDP(3-) + Phosphoenolpyruvate | cytosol | - | g.208696.CDS.1702 | -
phosphoenolpyruvate carboxykinase | ATP + Oxaloacetate <-> ADP + carbon dioxide + Phosphoenolpyruvate | cytosol | - | - | -
succinate dehyrdogenase | Flavin adenine dinucleotide reduced + Ubiquinone-8 <-> Flavin adenine dinucleotide oxidized + Ubiquinol-8 | cytosol | - | - | -
fumarate reductase | Fumarate + Menaquinol 8 -> Menaquinone 8 + Succinate | cytosol | - | unknown gene and g.208696.CDS.2445 and unknown genes | -
succinate dehydrogenase | Flavin adenine dinucleotide oxidized + Succinate <-> Flavin adenine dinucleotide reduced + Fumarate | cytosol | 1.3.5.1 | g.208696.CDS.2445 | -
fumarate reductase | 2-Demethylmenaquinol 8 + Fumarate -> 2-Demethylmenaquinone 8 + Succinate | cytosol | 1.3.99.1 | unknown genes and g.208696.CDS.2445 and unknown genes | -
succinate dehydrogenase (irreversible) | Ubiquinone-8 + Succinate -> Fumarate + Ubiquinol-8 | cytosol | - | unknown genes and g.208696.CDS.2445 and unknown gene | -
fumarate reductase | Fumarate + Ubiquinol-8 -> Ubiquinone-8 + Succinate | cytosol | - | - | -
succinyl-CoA synthetase (ADP-forming) | ATP + Coenzyme A + Succinate <-> ADP + hydrogenphosphate + Succinyl-CoA | cytosol | 6.2.1.5 | - | -
2-oxoglutarate synthase (rev) | carbon dioxide + Reduced ferredoxin + Succinyl-CoA <-> 2-Oxoglutarate + Coenzyme A + Oxidized ferredoxin + proton | cytosol | - | g.208696.CDS.1107 or g.208696.CDS.1566 or g.208696.CDS.970 or g.208696.CDS.1846 | -
Fumarase | Fumarate + Water <-> (S)-malate(2-) | cytosol | 4.2.1.2 | g.208696.CDS.54 or g.208696.CDS.729 | -

Genes: g.208696.CDS.648, g.208696.CDS.887, g.208696.CDS.133, g.208696.CDS.2445, g.208696.CDS.54, g.208696.CDS.729, g.208696.CDS.1702, g.208696.CDS.1107, g.208696.CDS.1566, g.208696.CDS.970, g.208696.CDS.1846

Subsystem: Citric acid cycle